Model Exported from COBRA Toolbox (hongzhonglu/yeast_GEM_multi_omics_analysis): genome-scale metabolic model of Saccharomyces cerevisiae S288C
File BY4741_Stressed_1784042160_C50_BY11.xml in the GitHub repository hongzhonglu/yeast_GEM_multi_omics_analysis.

The model has 3235 reactions, 2411 metabolites and 853 genes. Metabolites by compartment: cytoplasm 2411.

Subsystems (reactions, genes):
- Glycerophospholipid metabolism: 396, 23
- Glycerolipid metabolism: 353, 28
- Exchange reaction: 273, 0
- Transport [c, e]: 210, 92
- SLIME reaction: 188, 0
- Inositol phosphate metabolism: 168, 17
- Transport [c, m]: 110, 28
- Transport [erm, lp]: 78, 0
- Purine metabolism: 73, 43
- Transport [c, erm]: 72, 3
- Transport [ce, erm]: 60, 2
- Pyrimidine metabolism: 54, 29
- Transport [c, n]: 49, 0
- Biosynthesis of unsaturated fatty acids: 43, 9
- Transport [c, v]: 42, 16
- Steroid biosynthesis: 41, 18
- Transport [er, g]: 41, 1
- Transport [erm, gm]: 40, 3
- Transport [erm, vm]: 40, 0
- Transport [c, lp]: 34, 0
- Glycine, serine and threonine metabolism: 31, 21
- Transport [c, ce]: 30, 5
- Transport [erm, mm]: 30, 0
- Transport [c, er]: 28, 4
- Fatty acid biosynthesis: 26, 10
- Glycolysis / gluconeogenesis: 26, 42
- Transport [c, p]: 26, 0
- tRNA metabolism: 25, 25
- Arginine and proline metabolism: 22, 15
- Terpenoid backbone biosynthesis: 22, 13
- Phenylalanine, tyrosine and tryptophan biosynthesis: 21, 14
- Fatty acid ester pathway: 21, 23
- Cysteine and methionine metabolism: 20, 23
- Citrate cycle (TCA cycle): 19, 25
- Pyruvate metabolism: 18, 23
- Valine, leucine and isoleucine metabolism: 18, 10
- Nicotinate and nicotinamide metabolism: 18, 18
- Complex alcohol metabolism: 17, 15
- Sphingolipid metabolism: 15, 7
- Pentose phosphate pathway: 15, 20
- Glutathione metabolism: 15, 23
- Alanine, aspartate and glutamate metabolism: 14, 16
- N-glycan biosynthesis: 14, 23
- Transport [c, mm]: 14, 0
- Transport [c, g]: 13, 2
- Transport [c, vm]: 13, 0
- Sulfur metabolism: 12, 11
- Tryptophan metabolism: 12, 11
- Porphyrin and chlorophyll metabolism: 12, 21
- Dipeptidases: 12, 3
- Riboflavin metabolism: 11, 9
- Oxidative phosphorylation: 11, 54
- Thiamine metabolism: 11, 8
- Sphingoglycolipid metabolism: 11, 5
- Starch and sucrose metabolism: 10, 23
- Histidine metabolism: 10, 7
- Pantothenate and coa biosynthesis: 10, 10
- Tyrosine metabolism: 10, 7
- Folate biosynthesis: 9, 7
- One carbon pool by folate: 9, 9
- Amino sugar and nucleotide sugar metabolism: 9, 11
- Growth: 9, 0
- Lysine metabolism: 8, 13
- Vitamin b6 metabolism: 8, 5
- Arginine biosynthesis: 8, 7
- Glyoxylate and dicarboxylate metabolism: 8, 4
- Alternate carbon metabolism: 8, 6
- Transport [erm, n]: 8, 0
- Transport [vm, gm]: 8, 0
- Transport [vm, ce]: 8, 0
- Phenylalanine metabolism: 7, 11
- Fructose and mannose metabolism: 7, 7
- Butanoate metabolism: 6, 5
- Arachidonic acid metabolism: 6, 1
- Nitrogen metabolism: 6, 2
- Transport [c, gm]: 6, 0
- Methylglyoxal metabolism: 6, 6
- Ubiquinone and other terpenoid-quinone biosynthesis: 5, 3
- Pentose and glucuronate interconversions: 5, 1
- Galactose metabolism: 5, 2
- Transport [erm, er]: 5, 1
- Transport [m, mm]: 5, 3
- Transport [p, m]: 5, 0
- Phosphatidylinositol signaling system: 4, 1
- Beta-alanine metabolism: 4, 3
- Glycosylphosphatidylinositol (gpi)-anchor biosynthesis: 4, 5
- C5-branched dibasic acid metabolism: 4, 3
- Fatty acid degradation: 2, 1
- Carnitine metabolism: 2, 1
- Cellular response to anaerobic conditions: 2, 1
- Superoxide metabolism: 2, 2
- Lipoic acid metabolism: 2, 1
- Taurine and hypotaurine metabolism: 2, 0
- Biotin metabolism: 1, 0
- Propanoate metabolism: 1, 0
- Transport [m, v]: 1, 2
- Other: 1, 1
- DNA repair: 1, 1

Biomass reaction biomass pseudoreaction: 55.3 ATP + 55.3 H2O + lipid + protein + carbohydrate + RNA + DNA + cofactor + ion => 55.3 ADP + biomass + 55.3 H+ + 55.3 phosphate